One subsystem of Lactobacillus farciminis KCTC 3681 = DSM 20184 (Tjmoutinho/Lactobacillus), a genome-scale metabolic model of Companilactobacillus farciminis KCTC 3681 = DSM 20184: 6 reactions and 1 gene.
The model file names no subsystems; reactions are grouped by the subsystem or pathway that their identifiers have in BiGG, VMH, KEGG or MetaCyc, so a group may be only a fragment of its pathway.

1. hydroxycinnamoyl-CoA:anthocyanidin 3,5-diglucoside 5-O-glucoside-6'''-O-hydroxycinnamoyltransferase, EC 2.3.1.153
   4-Coumaroyl-CoA + Pelargonin <-> CoA + Pelargonidin 3-O-beta-D-glucoside 5-O-(6-coumaroyl-beta-D-glucoside)  (cytosol)
   Genes: 936140_._8_._peg_._2115

2. hydroxycinnamoyl-CoA:anthocyanidin 3,5-diglucoside 5-O-glucoside-6'''-O-hydroxycinnamoyltransferase, EC 2.3.1.153
   Caffeoyl-CoA + Cyanin <-> CoA + Cyanidin 3-glucoside 5-caffeoylglucoside  (cytosol)
   Genes: 936140_._8_._peg_._2115

3. hydroxycinnamoyl-CoA:anthocyanidin 3,5-diglucoside 5-O-glucoside-6'''-O-hydroxycinnamoyltransferase, EC 2.3.1.153
   Caffeoyl-CoA + Delphin <-> CoA + Delphinidin 3-glucoside 5-caffoyl-glucoside  (cytosol)
   Genes: 936140_._8_._peg_._2115

4. hydroxycinnamoyl-CoA:anthocyanidin 3,5-diglucoside 5-O-glucoside-6'''-O-hydroxycinnamoyltransferase, EC 2.3.1.153
   4-Coumaroyl-CoA + Delphin <-> CoA + Delphinidin 3-O-beta-D-glucoside 5-O-(6-coumaroyl-beta-D-glucoside)  (cytosol)
   Genes: 936140_._8_._peg_._2115

5. hydroxycinnamoyl-CoA:anthocyanidin 3,5-diglucoside 5-O-glucoside-6'''-O-hydroxycinnamoyltransferase, EC 2.3.1.153
   Caffeoyl-CoA + Pelargonin <-> CoA + Pelargonidin 3-glucoside 5-caffeoylglucoside  (cytosol)
   Genes: 936140_._8_._peg_._2115

6. hydroxycinnamoyl-CoA:anthocyanidin 3,5-diglucoside 5-O-glucoside-6'''-O-hydroxycinnamoyltransferase, EC 2.3.1.153
   4-Coumaroyl-CoA + Cyanin <-> CoA + Cyanidin 3-O-beta-D-glucoside 5-O-(6-coumaroyl-beta-D-glucoside)  (cytosol)
   Genes: 936140_._8_._peg_._2115

Subsystem: Anthocyanin biosynthesis